One subsystem of Lactococcus_2 (cgj-tang/MAMBO_MCMC_run), a genome-scale metabolic model of an organism or community that the file does not name: 3 reactions and 3 genes.
The model file names no subsystems; reactions are grouped by the subsystem or pathway that their identifiers have in BiGG, VMH, KEGG or MetaCyc, so a group may be only a fragment of its pathway.

1. L-Glutamate racemase, EC 5.1.1.3
   L-Glutamate ⇌ D-Glutamate  (cytosol_0)
   Genes: kb|g.613.peg.220

2. UDP-N-acetylmuramoyl-L-alanine:D-glutamate ligase(ADP-forming), EC 6.3.2.9
   ATP + D-Glutamate + UDP-N-acetylmuramoyl-L-alanine → ADP + Phosphate + H+ + UDP-N-acetylmuramoyl-L-alanyl-D-glutamate  (cytosol_0)
   Genes: kb|g.613.peg.399

3. UDP-N-acetylmuramate:L-alanine ligase (ADP-forming), EC 6.3.2.8
   ATP + L-Alanine + UDP-MurNAc → ADP + Phosphate + H+ + UDP-N-acetylmuramoyl-L-alanine  (cytosol_0)
   Genes: kb|g.613.peg.1819

Subsystem: D-Glutamine and D-glutamate metabolism